One subsystem of PR_SR_Cellulose (itsamit/BovineGut), a genome-scale metabolic model of an organism or community that the file does not name: 7 reactions and 13 genes.
The model file names no subsystems; reactions are grouped by the subsystem or pathway that their identifiers have in BiGG, VMH, KEGG or MetaCyc, so a group may be only a fragment of its pathway.

reaction | equation | compartment | EC | gene rule | PMID
sulfopyruvate carboxy-lyase | 3-Sulfopyruvate + H+ <=> CO2 + Sulfoacetaldehyde | c0sr | 4.1.1.79 | fig|6666666.1104745.peg.1808 | -
ATP:D-fructose-6-phosphate 1-phosphotransferase | D-fructose-6-phosphate + ATP <=> D-fructose-1,6-bisphosphate + ADP + H+ | c0sr | 2.7.1.11 | fig|6666666.1104745.peg.2114 or fig|6666666.1104745.peg.1964 | -
D-Fructose-1,6-bisphosphate 1-phosphohydrolase | H2O + D-fructose-1,6-bisphosphate => Phosphate + D-fructose-6-phosphate | c0sr | 3.1.3.11 | fig|6666666.1104745.peg.1858 or fig|6666666.1104745.peg.127 or fig|6666666.1104745.peg.2588 | -
D fructose 1 6 bisphosphate D glyceraldehyde 3 phosphate lyase glycerone phosphate forming | D-fructose-1,6-bisphosphate <=> Glycerone-phosphate + Glyceraldehyde3-phosphate | c0sr | 4.1.2.13 | fig|6666666.1104745.peg.2557 | -
ATP:D-fructose-6-phosphate 1-phosphotransferase | ATP + D-fructose-6-phosphate <=> ADP + H+ + D-fructose-1,6-bisphosphate | c0pr | 2.7.1.11 | fig|6666666.670881.peg.1269 or fig|6666666.670881.peg.2978 or fig|6666666.670881.peg.2977 | -
D-Fructose-1,6-bisphosphate 1-phosphohydrolase | H2O + D-fructose-1,6-bisphosphate => Phosphate + D-fructose-6-phosphate | c0pr | 3.1.3.11 | fig|6666666.670881.peg.484 or fig|6666666.670881.peg.463 | -
D fructose 1 6 bisphosphate D glyceraldehyde 3 phosphate lyase glycerone phosphate forming | D-fructose-1,6-bisphosphate <=> Glycerone-phosphate + Glyceraldehyde3-phosphate | c0pr | 4.1.2.13 | fig|6666666.670881.peg.2174 | -

Subsystem: Methane metabolism